# Fatty acid metabolism - Candidatus Nanopelagicus limnae
KEGG pathway abam01212
Organism: Candidatus Nanopelagicus limnae (Prokaryotes > Bacteria > Actinomycetota > Nanopelagicus)
Projected from a reference pathway through KEGG orthologs, so not all of it need apply to this organism.
Class: Pathway map

[Reactions]
- Acetoacetyl-[acp] => (3R)-3-Hydroxybutanoyl-[acyl-carrier protein]. (3R)-3-Hydroxybutanoyl-[acyl-carrier protein] + NADP+ <=> Acetoacetyl-[acp] + NADPH + H+ (R04533, EC 1.1.1.100). Catalysed by 3-oxoacyl-[acyl-carrier protein] reductase: B1s21122_02305, B1s21122_04960.
- 3-Oxohexanoyl-[acp] => (3R)-3-Hydroxyhexanoyl-[acyl-carrier protein]. (3R)-3-Hydroxyhexanoyl-[acyl-carrier protein] + NADP+ <=> 3-Oxohexanoyl-[acp] + NADPH + H+ (R04953, EC 1.1.1.100). Catalysed by 3-oxoacyl-[acyl-carrier protein] reductase: B1s21122_02305, B1s21122_04960.
- 3-Oxooctanoyl-[acp] => (3R)-3-Hydroxyoctanoyl-[acyl-carrier protein]. (3R)-3-Hydroxyoctanoyl-[acyl-carrier protein] + NADP+ <=> 3-Oxooctanoyl-[acp] + NADPH + H+ (R04536, EC 1.1.1.100). Catalysed by 3-oxoacyl-[acyl-carrier protein] reductase: B1s21122_02305, B1s21122_04960.
- 3-Oxodecanoyl-[acp] => (3R)-3-Hydroxydecanoyl-[acyl-carrier protein]. (3R)-3-Hydroxydecanoyl-[acyl-carrier protein] + NADP+ <=> 3-Oxodecanoyl-[acp] + NADPH (R04534, EC 1.1.1.100). Catalysed by 3-oxoacyl-[acyl-carrier protein] reductase: B1s21122_02305, B1s21122_04960.
- 3-Oxododecanoyl-[acp] => (3R)-3-Hydroxydodecanoyl-[acyl-carrier protein]. (3R)-3-Hydroxydodecanoyl-[acyl-carrier protein] + NADP+ <=> 3-Oxododecanoyl-[acp] + NADPH + H+ (R04964, EC 1.1.1.100). Catalysed by 3-oxoacyl-[acyl-carrier protein] reductase: B1s21122_02305, B1s21122_04960.
- 3-Oxotetradecanoyl-[acp] => (3R)-3-Hydroxytetradecanoyl-[acyl-carrier protein]. (3R)-3-Hydroxytetradecanoyl-[acyl-carrier protein] + NADP+ <=> 3-Oxotetradecanoyl-[acp] + NADPH + H+ (R04566, EC 1.1.1.100). Catalysed by 3-oxoacyl-[acyl-carrier protein] reductase: B1s21122_02305, B1s21122_04960.
- 3-Oxohexadecanoyl-[acp] => (3R)-3-Hydroxypalmitoyl-[acyl-carrier protein]. (3R)-3-Hydroxypalmitoyl-[acyl-carrier protein] + NADP+ <=> 3-Oxohexadecanoyl-[acp] + NADPH + H+ (R04543, EC 1.1.1.100). Catalysed by 3-oxoacyl-[acyl-carrier protein] reductase: B1s21122_02305, B1s21122_04960.
- 3-Oxopalmitoyl-CoA <=> Tetradecanoyl-CoA + Acetyl-CoA. Tetradecanoyl-CoA + Acetyl-CoA <=> CoA + 3-Oxopalmitoyl-CoA (R03991, EC 2.3.1.16). Catalysed by acetyl-CoA acyltransferase: B1s21122_02520.
- 3-Oxotetradecanoyl-CoA <=> Lauroyl-CoA + Acetyl-CoA. Lauroyl-CoA + Acetyl-CoA <=> CoA + 3-Oxotetradecanoyl-CoA (R03858, EC 2.3.1.16). Catalysed by acetyl-CoA acyltransferase: B1s21122_02520.
- 3-Oxododecanoyl-CoA <=> Decanoyl-CoA + Acetyl-CoA. Decanoyl-CoA + Acetyl-CoA <=> CoA + 3-Oxododecanoyl-CoA (R04742, EC 2.3.1.16). Catalysed by acetyl-CoA acyltransferase: B1s21122_02520.
- 3-Oxodecanoyl-CoA <=> Octanoyl-CoA + Acetyl-CoA. Octanoyl-CoA + Acetyl-CoA <=> CoA + 3-Oxodecanoyl-CoA (R03778, EC 2.3.1.16). Catalysed by acetyl-CoA acyltransferase: B1s21122_02520.
- 3-Oxooctanoyl-CoA <=> Hexanoyl-CoA + Acetyl-CoA. Hexanoyl-CoA + Acetyl-CoA <=> CoA + 3-Oxooctanoyl-CoA (R04747, EC 2.3.1.16). Catalysed by acetyl-CoA acyltransferase: B1s21122_02520.
- 3-Oxohexanoyl-CoA <=> Butanoyl-CoA + Acetyl-CoA. Acetyl-CoA + Butanoyl-CoA <=> CoA + 3-Oxohexanoyl-CoA (R01177, EC 2.3.1.16). Catalysed by acetyl-CoA acyltransferase: B1s21122_02520.
- Acetoacetyl-CoA <=> Acetyl-CoA. 2 Acetyl-CoA <=> CoA + Acetoacetyl-CoA (R00238, EC 2.3.1.16). Catalysed by acetyl-CoA acyltransferase: B1s21122_02520.
- Hexadecanoic acid => Palmitoyl-CoA. ATP + Hexadecanoic acid + CoA <=> AMP + Palmitoyl-CoA + Diphosphate (R01280, EC 6.2.1.3). Catalysed by long-chain-fatty-acid---CoA ligase: B1s21122_02575.
- 3-Oxostearoyl-[acp] => (3R)-3-Hydroxyoctadecanoyl-[acyl-carrier protein]. 3-Oxostearoyl-[acp] + NADPH + H+ <=> (3R)-3-Hydroxyoctadecanoyl-[acyl-carrier protein] + NADP+ (R07763, EC 1.1.1.100). Catalysed by 3-oxoacyl-[acyl-carrier protein] reductase: B1s21122_02305, B1s21122_04960.

[Modules complete in this genome]
- beta-Oxidation, acyl-CoA synthesis (M00086)
